One subsystem of output_pathwaytools_CFT073 (PaulineGHG/aucomana), a genome-scale metabolic model of an organism or community that the file does not name: 6 reactions and 18 genes.

1. 2-oxoglutarate dehydrogenase complex
   2-oxoglutarate + CoA + NAD+ => succinyl-CoA + CO2 + NADH  (cytosol)
   Genes: (c5032) or (c5035) or (c0803) or (c0145)

2. Succinyl-CoA synthetase
   succinate + CoA + ATP <=> succinyl-CoA + ADP + phosphate  (cytosol)
   Genes: (c0805) or (c5037) or (c5036) or (c0806)

3. Aspartate aminotransferase
   L-aspartate + 2-oxoglutarate <=> oxaloacetate + L-glutamate  (cytosol)
   Genes: c1070

4. NAD-dependent malic enzyme
   (S)-malate + NAD+ <=> oxaloacetate + NADH + H+  (cytosol)
   Genes: (c3991) or (c1912)

5. Fumarate hydratase class II
   (S)-malate <=> H2O + fumarate  (cytosol)
   Genes: (c2004) or (c5127) or (c2003)

6. Succinate dehydrogenase flavoprotein subunit
   an electron-transfer quinone + succinate <=> an electron-transfer quinol + fumarate  (cytosol)
   Genes: (c0801) or (c5241) or (c0802) or (c5242)

Subsystem: TCA cycle VIII (Chlamydia)